Transport reactions in Homo sapiens (part 6 of 23)
Subsystem of Generic genome-scale metabolic model of Homo sapiens (QuantitativeBiology/ai-hackathon-humangem), a genome-scale metabolic model of Homo sapiens. It holds 4018 reactions and 538 genes.

723. Transport of L-Proline, Mitochondrial (MAR01654), EC 1.5.5.2
   proline [cytosol] → proline [mitochondria]

724. transport of proline (cytosol to mitochondria) (MAR05126)
   H+ [inner mitochondria] + proline [mitochondria] → H+ [mitochondria] + proline [cytosol]

725. transport of glutamate and proline (cytosol to mitochondria) (MAR04963)
   glutamate [mitochondria] + proline [cytosol] → glutamate [cytosol] + proline [mitochondria]
   Evidence: PMID 11004451, 8898903

726. transport of aspartate and glutamate (cytosol to mitochondria) (MAR03825)
   aspartate [mitochondria] + glutamate [cytosol] + H+ [inner mitochondria] → aspartate [cytosol] + glutamate [mitochondria] + H+ [mitochondria]
   Genes: SLC25A13 or SLC25A12
   Evidence: PMID 14598172, 18406340

727. transport of 3-sulfinoalanine and aspartate (cytosol to mitochondria) (MAR03863)
   3-sulfinoalanine [cytosol] + aspartate [mitochondria] ⇌ 3-sulfinoalanine [mitochondria] + aspartate [cytosol]
   Genes: SLC25A13 or SLC25A12

728. transport of 3-sulfinoalanine and glutamate (cytosol to mitochondria) (MAR03864)
   3-sulfinoalanine [mitochondria] + glutamate [cytosol] + H+ [inner mitochondria] → 3-sulfinoalanine [cytosol] + glutamate [mitochondria] + H+ [mitochondria]
   Genes: SLC25A13 or SLC25A12

729. transport of aspartate (cytosol to extracellular) (MAR09737)
   aspartate [cytosol] → aspartate [extracellular]

730. transport of aspartate (cytosol to extracellular) (MAR05328)
   aspartate [extracellular] + Na+ [extracellular] → aspartate [cytosol] + Na+ [cytosol]
   Genes: SLC1A3 or SLC1A6 or SLC1A1 or SLC1A2
   Evidence: PMID 10823827

731. transport of aspartate (cytosol to extracellular) (MAR05447)
   aspartate [extracellular] + H+ [extracellular] + K+ [cytosol] + 3 Na+ [extracellular] → aspartate [cytosol] + H+ [cytosol] + K+ [extracellular] + 3 Na+ [cytosol]
   Genes: SLC1A3 or SLC1A6 or SLC1A1 or SLC1A2 or SLC1A7
   Evidence: PMID 14530974

732. Aspartate Intake by System Asct-1 Transporter (MAR07811)
   aspartate [extracellular] + Na+ [extracellular] + proline [cytosol] → aspartate [cytosol] + Na+ [cytosol] + proline [extracellular]
   Evidence: PMID 14502423, 11824937
   Note: ISBN:9780121533502 chapter 10, pages 389-391

733. transport of proline and serine (cytosol to extracellular) (MAR05506)
   proline [cytosol] + serine [extracellular] ⇌ proline [extracellular] + serine [cytosol]
   Genes: SLC7A5
   Evidence: PMID 14770309, 14770310

734. transport of proline and tryptophan (cytosol to extracellular) (MAR05527)
   proline [cytosol] + tryptophan [extracellular] ⇌ proline [extracellular] + tryptophan [cytosol]
   Genes: SLC7A5 or ABCA1
   Evidence: PMID 14770309, 14770310

735. transport of proline and tyrosine (cytosol to extracellular) (MAR05544)
   proline [cytosol] + tyrosine [extracellular] ⇌ proline [extracellular] + tyrosine [cytosol]
   Genes: SLC7A5
   Evidence: PMID 14770309, 14770310

736. transport of proline and valine (cytosol to extracellular) (MAR05564)
   proline [cytosol] + valine [extracellular] ⇌ proline [extracellular] + valine [cytosol]
   Genes: SLC7A5
   Evidence: PMID 14770309, 14770310

737. transport of proline and threonine (cytosol to extracellular) (MAR05565)
   proline [cytosol] + threonine [extracellular] ⇌ proline [extracellular] + threonine [cytosol]
   Evidence: PMID 14770309, 14770310

738. transport of proline and serine (cytosol to extracellular) (MAR05740)
   Na+ [extracellular] + proline [extracellular] + serine [cytosol] → Na+ [cytosol] + proline [cytosol] + serine [extracellular]
   Evidence: PMID 14770309, 14770310

739. transport of proline (cytosol to extracellular) (MAR05087)
   proline [cytosol] → proline [extracellular]
   Genes: SLC7A8 or SLC36A1 or SLC43A1 or SLC7A7
   Evidence: PMID 12930836, 16288981, 911815, 10049700, 10574970, 11389679, 11557028, 11564694, 12824232, 14574404

740. transport of proline and tryptophan (cytosol to extracellular) (MAR05742)
   Na+ [extracellular] + proline [extracellular] + tryptophan [cytosol] → Na+ [cytosol] + proline [cytosol] + tryptophan [extracellular]
   Evidence: PMID 14770309, 14770310

741. transport of proline (cytosol to mitochondria) (MAR05125)
   H+ [inner mitochondria] + proline [cytosol] → H+ [mitochondria] + proline [mitochondria]
   Evidence: PMID 11004451

742. transport of proline and serine (cytosol to extracellular) (MAR05641)
   Na+ [extracellular] + proline [cytosol] + serine [extracellular] → Na+ [cytosol] + proline [extracellular] + serine [cytosol]
   Genes: SLC7A5
   Evidence: PMID 14770309, 14770310

743. transport of proline and valine (cytosol to extracellular) (MAR05748)
   Na+ [extracellular] + proline [extracellular] + valine [cytosol] → Na+ [cytosol] + proline [cytosol] + valine [extracellular]
   Evidence: PMID 14770309, 14770310

744. transport of proline and tryptophan (cytosol to extracellular) (MAR05671)
   Na+ [extracellular] + proline [cytosol] + tryptophan [extracellular] → Na+ [cytosol] + proline [extracellular] + tryptophan [cytosol]
   Genes: SLC7A5
   Evidence: PMID 14770309, 14770310

745. transport of proline and threonine (cytosol to extracellular) (MAR05749)
   Na+ [extracellular] + proline [extracellular] + threonine [cytosol] → Na+ [cytosol] + proline [cytosol] + threonine [extracellular]
   Evidence: PMID 14770309, 14770310

746. transport of proline and tyrosine (cytosol to extracellular) (MAR05701)
   Na+ [extracellular] + proline [cytosol] + tyrosine [extracellular] → Na+ [cytosol] + proline [extracellular] + tyrosine [cytosol]
   Evidence: PMID 14770309, 14770310

747. transport of homoserine and proline (cytosol to extracellular) (MAR05750)
   homoserine [cytosol] + Na+ [extracellular] + proline [extracellular] → homoserine [extracellular] + Na+ [cytosol] + proline [cytosol]
   Evidence: PMID 14770309, 14770310

748. transport of proline and valine (cytosol to extracellular) (MAR05777)
   Na+ [extracellular] + proline [cytosol] + valine [extracellular] → Na+ [cytosol] + proline [extracellular] + valine [cytosol]
   Evidence: PMID 14770309, 14770310

749. transport of ornithine and proline (cytosol to extracellular) (MAR05879)
   Na+ [extracellular] + ornithine [cytosol] + proline [extracellular] → Na+ [cytosol] + ornithine [extracellular] + proline [cytosol]
   Genes: SLC7A6
   Evidence: PMID 14770309, 14770310

750. transport of ornithine and tryptophan (cytosol to extracellular) (MAR05944)
   ornithine [extracellular] + tryptophan [cytosol] → ornithine [cytosol] + tryptophan [extracellular]
   Genes: SLC7A9 and SLC7A6 and SLC3A1
   Evidence: PMID 14770309, 14770310

751. transport of ornithine and phenylalanine (cytosol to extracellular) (MAR05859)
   Na+ [extracellular] + ornithine [cytosol] + phenylalanine [extracellular] → Na+ [cytosol] + ornithine [extracellular] + phenylalanine [cytosol]
   Genes: SLC7A6
   Evidence: PMID 14770309, 14770310

752. transport of ornithine and phenylalanine (cytosol to extracellular) (MAR05945)
   ornithine [extracellular] + phenylalanine [cytosol] → ornithine [cytosol] + phenylalanine [extracellular]
   Genes: SLC7A9 and SLC7A6 and SLC3A1
   Evidence: PMID 14770309, 14770310

753. transport of ornithine and tyrosine (cytosol to extracellular) (MAR05864)
   Na+ [extracellular] + ornithine [cytosol] + tyrosine [extracellular] → Na+ [cytosol] + ornithine [extracellular] + tyrosine [cytosol]
   Genes: SLC7A6
   Evidence: PMID 14770309, 14770310

754. transport of ornithine and tyrosine (cytosol to extracellular) (MAR05946)
   ornithine [extracellular] + tyrosine [cytosol] → ornithine [cytosol] + tyrosine [extracellular]
   Genes: SLC7A9 and SLC7A6 and SLC3A1
   Evidence: PMID 14770309, 14770310

755. transport of cysteine and ornithine (cytosol to extracellular) (MAR05869)
   cysteine [extracellular] + Na+ [extracellular] + ornithine [cytosol] → cysteine [cytosol] + Na+ [cytosol] + ornithine [extracellular]
   Genes: SLC7A6
   Evidence: PMID 14770309, 14770310

756. transport of ornithine and proline (cytosol to extracellular) (MAR05949)
   ornithine [extracellular] + proline [cytosol] → ornithine [cytosol] + proline [extracellular]
   Genes: SLC7A9 and SLC7A6 and SLC3A1
   Evidence: PMID 14770309, 14770310

757. transport of ornithine and valine (cytosol to extracellular) (MAR05889)
   Na+ [extracellular] + ornithine [cytosol] + valine [extracellular] → Na+ [cytosol] + ornithine [extracellular] + valine [cytosol]
   Genes: SLC7A6
   Evidence: PMID 14770309, 14770310

758. transport of asparagine and ornithine (cytosol to extracellular) (MAR05950)
   asparagine [cytosol] + ornithine [extracellular] → asparagine [extracellular] + ornithine [cytosol]
   Genes: SLC7A9 and SLC7A6 and SLC3A1
   Evidence: PMID 14770309, 14770310

759. transport of ornithine and threonine (cytosol to extracellular) (MAR05894)
   Na+ [extracellular] + ornithine [cytosol] + threonine [extracellular] → Na+ [cytosol] + ornithine [extracellular] + threonine [cytosol]
   Genes: SLC7A6
   Evidence: PMID 14770309, 14770310

760. transport of ornithine and valine (cytosol to extracellular) (MAR05951)
   ornithine [extracellular] + valine [cytosol] → ornithine [cytosol] + valine [extracellular]
   Genes: SLC7A9 and SLC7A6 and SLC3A1
   Evidence: PMID 14770309, 14770310

761. transport of valine (cytosol to extracellular) (MAR05089)
   valine [cytosol] ⇌ valine [extracellular]
   Genes: (SLC7A8 and SLC3A2) or SLC7A5 or SLC36A1 or SLC43A1 or SLC7A7 or SLC43A2
   Evidence: PMID 12930836, 16288981, 911815, 10049700, 10574970, 11389679, 11557028, 11564694, 12824232, 14574404

762. transport of valine (cytosol to extracellular) (MAR05314)
   Na+ [extracellular] + valine [extracellular] → Na+ [cytosol] + valine [cytosol]
   Genes: SLC6A15 or SLC6A19
   Evidence: PMID 12930836, 17322374

763. Valine Reversible Mitochondrial Transport (MAR01821)
   valine [cytosol] ⇌ valine [mitochondria]
   Evidence: PMID 11004451

764. transport of valine (cytosol to mitochondria) (MAR05118)
   H+ [inner mitochondria] + valine [cytosol] → H+ [mitochondria] + valine [mitochondria]

765. transport of serine and valine (cytosol to extracellular) (MAR05508)
   serine [cytosol] + valine [extracellular] ⇌ serine [extracellular] + valine [cytosol]
   Genes: SLC7A5
   Evidence: PMID 14770309, 14770310

766. transport of serine and tryptophan (cytosol to extracellular) (MAR05501)
   serine [cytosol] + tryptophan [extracellular] ⇌ serine [extracellular] + tryptophan [cytosol]
   Genes: SLC7A5
   Evidence: PMID 14770309, 14770310

767. transport of serine and threonine (cytosol to extracellular) (MAR05509)
   serine [cytosol] + threonine [extracellular] ⇌ serine [extracellular] + threonine [cytosol]
   Genes: SLC7A5
   Evidence: PMID 14770309, 14770310

768. transport of serine and tryptophan (cytosol to extracellular) (MAR05636)
   Na+ [extracellular] + serine [extracellular] + tryptophan [cytosol] → Na+ [cytosol] + serine [cytosol] + tryptophan [extracellular]
   Genes: SLC7A6 or SLC7A5
   Evidence: PMID 14770309, 14770310

769. transport of serine and tryptophan (cytosol to extracellular) (MAR05665)
   Na+ [extracellular] + serine [cytosol] + tryptophan [extracellular] → Na+ [cytosol] + serine [extracellular] + tryptophan [cytosol]
   Genes: SLC7A5
   Evidence: PMID 14770309, 14770310

770. transport of serine and tyrosine (cytosol to extracellular) (MAR05638)
   Na+ [extracellular] + serine [extracellular] + tyrosine [cytosol] → Na+ [cytosol] + serine [cytosol] + tyrosine [extracellular]
   Genes: SLC7A5
   Evidence: PMID 14770309, 14770310

771. transport of serine and tyrosine (cytosol to extracellular) (MAR05695)
   Na+ [extracellular] + serine [cytosol] + tyrosine [extracellular] → Na+ [cytosol] + serine [extracellular] + tyrosine [cytosol]
   Genes: SLC7A6
   Evidence: PMID 14770309, 14770310

772. transport of serine and valine (cytosol to extracellular) (MAR05643)
   Na+ [extracellular] + serine [extracellular] + valine [cytosol] → Na+ [cytosol] + serine [cytosol] + valine [extracellular]
   Genes: SLC7A5
   Evidence: PMID 14770309, 14770310

773. transport of serine and threonine (cytosol to extracellular) (MAR05785)
   Na+ [extracellular] + serine [cytosol] + threonine [extracellular] → Na+ [cytosol] + serine [extracellular] + threonine [cytosol]
   Genes: SLC7A6 or SLC1A5 or SLC1A4
   Evidence: PMID 14770309, 14770310

774. transport of serine and threonine (cytosol to extracellular) (MAR05644)
   Na+ [extracellular] + serine [extracellular] + threonine [cytosol] → Na+ [cytosol] + serine [cytosol] + threonine [extracellular]
   Genes: SLC1A5 or SLC1A4
   Evidence: PMID 14770309, 14770310

775. transport of cystine and serine (cytosol to extracellular) (MAR08687)
   cystine [extracellular] + serine [cytosol] → cystine [cytosol] + serine [extracellular]
   Genes: SLC7A9 and SLC7A6 and SLC3A1

776. transport of serine (cytosol to extracellular) (MAR06374)
   H+ [extracellular] + serine [extracellular] → H+ [cytosol] + serine [cytosol]
   Genes: SLC36A1 or SLC36A3 or SLC36A2
   Evidence: PMID 12748860

777. transport of serine (cytosol to extracellular) (MAR06375)
   Na+ [extracellular] + serine [extracellular] → Na+ [cytosol] + serine [cytosol]
   Genes: SLC6A15 or SLC38A1 or SLC38A2 or SLC38A4 or SLC6A19
   Evidence: PMID 12845534, 10823827, 11452978, 15632147

778. transport of serine (cytosol to extracellular) (MAR06381)
   H+ [cytosol] + Na+ [extracellular] + serine [extracellular] → H+ [extracellular] + Na+ [cytosol] + serine [cytosol]
   Genes: SLC38A5 or SLC38A1 or SLC38A2 or SLC38A4
   Evidence: PMID 12845534

779. transport of serine (cytosol to extracellular) (MAR08735)
   H+ [cytosol] + 2 Na+ [extracellular] + serine [extracellular] → H+ [extracellular] + 2 Na+ [cytosol] + serine [cytosol]
   Genes: SLC38A5

780. transport of chloride and serine (cytosol to extracellular) (MAR09600)
   chloride [extracellular] + 2 Na+ [extracellular] + serine [extracellular] → chloride [cytosol] + 2 Na+ [cytosol] + serine [cytosol]
   Genes: SLC6A14

781. Serine Transport by B0At3 (MAR09904)
   chloride [extracellular] + Na+ [extracellular] + serine [extracellular] → chloride [cytosol] + Na+ [cytosol] + serine [cytosol]
   Genes: CLTRN and SLC6A18

782. transport of threonine (cytosol to extracellular) (MAR05091)
   threonine [extracellular] → threonine [cytosol]
   Genes: (SLC7A8 and SLC3A2) or SLC7A5 or SLC36A1 or SLC7A10 or SLC43A1 or SLC7A7 or SLC7A3
   Evidence: PMID 12930836, 16288981, 911815, 10049700, 10574970, 11389679, 11557028, 11564694, 12824232, 14574404

783. transport of threonine (cytosol to mitochondria) (MAR05117)
   threonine [cytosol] → threonine [mitochondria]
   Evidence: PMID 911815, 12930836, 16288981

784. transport of threonine and tryptophan (cytosol to extracellular) (MAR05530)
   threonine [cytosol] + tryptophan [extracellular] ⇌ threonine [extracellular] + tryptophan [cytosol]
   Genes: SLC7A5
   Evidence: PMID 14770309, 14770310

785. transport of threonine (cytosol to extracellular) (MAR05326)
   Na+ [extracellular] + threonine [extracellular] → Na+ [cytosol] + threonine [cytosol]
   Genes: SLC6A15 or SLC38A1 or SLC38A2 or SLC38A4
   Evidence: PMID 12845534, 10823827, 11452978, 15632147

786. transport of threonine and tyrosine (cytosol to extracellular) (MAR05547)
   threonine [cytosol] + tyrosine [extracellular] ⇌ threonine [extracellular] + tyrosine [cytosol]
   Genes: SLC7A5
   Evidence: PMID 14770309, 14770310

787. transport of threonine and valine (cytosol to extracellular) (MAR05572)
   threonine [cytosol] + valine [extracellular] ⇌ threonine [extracellular] + valine [cytosol]
   Genes: SLC7A5
   Evidence: PMID 14770309, 14770310

788. transport of threonine and tryptophan (cytosol to extracellular) (MAR05787)
   Na+ [extracellular] + threonine [extracellular] + tryptophan [cytosol] → Na+ [cytosol] + threonine [cytosol] + tryptophan [extracellular]
   Evidence: PMID 14770309, 14770310

789. transport of methionine and threonine (cytosol to extracellular) (MAR05659)
   methionine [extracellular] + Na+ [extracellular] + threonine [cytosol] → methionine [cytosol] + Na+ [cytosol] + threonine [extracellular]
   Genes: SLC7A5
   Evidence: PMID 14770309, 14770310

790. transport of proline and threonine (cytosol to extracellular) (MAR05792)
   Na+ [extracellular] + proline [cytosol] + threonine [extracellular] → Na+ [cytosol] + proline [extracellular] + threonine [cytosol]
   Evidence: PMID 14770309, 14770310

791. transport of proline (cytosol to extracellular) (MAR06373)
   H+ [extracellular] + proline [extracellular] → H+ [cytosol] + proline [cytosol]
   Genes: SLC36A1 or SLC36A4 or SLC36A3 or SLC36A2
   Evidence: PMID 12748860

792. Glutamate Intake by System Asct-1 Transporter (MAR08972)
   glutamate [extracellular] + Na+ [extracellular] + proline [cytosol] → glutamate [cytosol] + Na+ [cytosol] + proline [extracellular]
   Evidence: PMID 14502423, 11824937
   Note: ISBN:9780121533502 chapter 10, pages 389-391

793. transport of cystine and glutamate (cytosol to extracellular) (MAR04931)
   cystine [extracellular] + glutamate [cytosol] → cystine [cytosol] + glutamate [extracellular]
   Genes: SLC7A11 and SLC3A2
   Evidence: PMID 14770309, 14770310

794. transport of glutamate (cytosol to extracellular) (MAR04932)
   glutamate [extracellular] + H+ [extracellular] + K+ [cytosol] + 3 Na+ [extracellular] → glutamate [cytosol] + H+ [cytosol] + K+ [extracellular] + 3 Na+ [cytosol]
   Genes: SLC1A3 or SLC1A6 or SLC1A1 or SLC1A2 or SLC1A7
   Evidence: PMID 14530974

795. transport of glutamate (cytosol to mitochondria) (MAR05122)
   glutamate [cytosol] + H+ [cytosol] → glutamate [mitochondria] + H+ [mitochondria]
   Genes: SLC25A22 or SLC25A18
   Evidence: PMID 14598172, 8132483

796. transport of glutamate (cytosol to extracellular) (MAR05332)
   ATP [cytosol] + glutamate [cytosol] + H2O [cytosol] → ADP [cytosol] + glutamate [extracellular] + H+ [cytosol] + Pi [cytosol]
   Genes: SLC17A6 or SLC17A7 or SLC17A8

797. transport of glutamate (cytosol to extracellular) (MAR05330)
   glutamate [extracellular] + Na+ [extracellular] → glutamate [cytosol] + Na+ [cytosol]
   Genes: SLC1A3 or SLC1A6 or SLC1A1 or SLC1A2 or SLC1A7
   Evidence: PMID 10823827

798. transport of glutamate (cytosol to endoplasmic reticulum) (MAR08888)
   glutamate [cytosol] ⇌ glutamate [endoplasmic reticulum]

799. Orotate-Glutamate Antiport (MAR09031), EC 3.1.1.31
   glutamate [cytosol] + orotate [extracellular] ⇌ glutamate [extracellular] + orotate [cytosol]
   Genes: SLC22A7

800. Glutamate Transport by B0At3 (MAR09888)
   chloride [extracellular] + glutamate [extracellular] + Na+ [extracellular] → chloride [cytosol] + glutamate [cytosol] + Na+ [cytosol]
   Genes: CLTRN and SLC6A18

801. transport of orotate (cytosol to extracellular) (MAR04875)
   orotate [cytosol] ⇌ orotate [extracellular]
   Evidence: PMID 7419607

802. Orotate Transporter (MAR11315)
   H+ [extracellular] + orotate [extracellular] → H+ [cytosol] + orotate [cytosol]
   Evidence: PMID 21749716

803. Transport of L-Proline by the Apical Imino Amino Acid Transporters (MAR07194)
   chloride [extracellular] + 2 Na+ [extracellular] + proline [extracellular] → chloride [cytosol] + 2 Na+ [cytosol] + proline [cytosol]
   Genes: CLTRN and SLC6A20
   Evidence: PMID 19657969, 15632147, 18195088, 18400692

804. transport of proline (cytosol to extracellular) (MAR08938)
   2 Na+ [extracellular] + proline [extracellular] → 2 Na+ [cytosol] + proline [cytosol]
   Genes: SLC6A7

805. transport of chloride and proline (cytosol to extracellular) (MAR09617)
   chloride [extracellular] + Na+ [extracellular] + proline [extracellular] → chloride [cytosol] + Na+ [cytosol] + proline [cytosol]
   Genes: SLC6A7

806. transport of threonine and tryptophan (cytosol to extracellular) (MAR05674)
   Na+ [extracellular] + threonine [cytosol] + tryptophan [extracellular] → Na+ [cytosol] + threonine [extracellular] + tryptophan [cytosol]
   Genes: SLC7A5
   Evidence: PMID 14770309, 14770310

807. transport of homoserine and threonine (cytosol to extracellular) (MAR05795)
   homoserine [cytosol] + Na+ [extracellular] + threonine [extracellular] → homoserine [extracellular] + Na+ [cytosol] + threonine [cytosol]
   Evidence: PMID 14770309, 14770310

808. transport of phenylalanine and threonine (cytosol to extracellular) (MAR05689)
   Na+ [extracellular] + phenylalanine [extracellular] + threonine [cytosol] → Na+ [cytosol] + phenylalanine [cytosol] + threonine [extracellular]
   Evidence: PMID 14770309, 14770310

809. Transport of Methyl-Histidine by System L Transport (Lat2) (MAR09975), EC 3.1.1.4
   phenylalanine [cytosol] + 3-Methylhistidine [extracellular] ⇌ phenylalanine [extracellular] + 3-Methylhistidine [cytosol]
   Evidence: PMID 2506342

810. Transport of L-Phenylalanine by Atb0 Transporter (MAR07179)
   chloride [extracellular] + 2 Na+ [extracellular] + phenylalanine [extracellular] → chloride [cytosol] + 2 Na+ [cytosol] + phenylalanine [cytosol]
   Genes: SLC6A14
   Evidence: PMID 18195088

811. Transport of Phenylalanine by Y+Lat1 Or Y+Lat2 with Symport of H (MAR07189)
   arginine [cytosol] + H+ [extracellular] + phenylalanine [extracellular] → arginine [extracellular] + H+ [cytosol] + phenylalanine [cytosol]
   Genes: (SLC7A6 and SLC3A2) or (SLC7A7 and SLC3A2)
   Evidence: PMID 11546643, 18195088

812. Phenylalanine Transport by B0At3 (MAR09898)
   chloride [extracellular] + Na+ [extracellular] + phenylalanine [extracellular] → chloride [cytosol] + Na+ [cytosol] + phenylalanine [cytosol]
   Genes: CLTRN and SLC6A18

813. Transport of Methyl-Histidine by System N Transport (MAR09973), EC 3.1.1.4
   Na+ [cytosol] + 3-Methylhistidine [cytosol] ⇌ Na+ [extracellular] + 3-Methylhistidine [extracellular]
   Evidence: PMID 2506342

814. Transport of Methyl-Histidine by System L Transport (Lat1) (MAR09974), EC 3.1.1.4
   leucine [cytosol] + 3-Methylhistidine [extracellular] ⇌ leucine [extracellular] + 3-Methylhistidine [cytosol]
   Evidence: PMID 2506342

815. transport of chloride and leucine (cytosol to extracellular) (MAR09595)
   chloride [extracellular] + leucine [extracellular] + 2 Na+ [extracellular] → chloride [cytosol] + leucine [cytosol] + 2 Na+ [cytosol]
   Genes: SLC6A14

816. Transport of 3-O-Methyldopa (MAR10162)
   3-O-methyldopa [extracellular] + leucine [cytosol] ⇌ 3-O-methyldopa [cytosol] + leucine [extracellular]
   Evidence: PMID 2095572

817. Transport of 3-Methoxy-Tyrosine into Mitochondrial (MAR11469)
   3-O-methyldopa [cytosol] → 3-O-methyldopa [mitochondria]

818. Leucine Transport by B0At3 (MAR09892)
   chloride [extracellular] + leucine [extracellular] + Na+ [extracellular] → chloride [cytosol] + leucine [cytosol] + Na+ [cytosol]
   Genes: CLTRN and SLC6A18

819. Transport of L-Threonine by Atb0 Transporter (MAR07593)
   chloride [extracellular] + 2 Na+ [extracellular] + threonine [extracellular] → chloride [cytosol] + 2 Na+ [cytosol] + threonine [cytosol]
   Genes: SLC6A14
   Evidence: PMID 18195088

820. transport of threonine and tyrosine (cytosol to extracellular) (MAR05704)
   Na+ [extracellular] + threonine [cytosol] + tyrosine [extracellular] → Na+ [cytosol] + threonine [extracellular] + tyrosine [cytosol]
   Evidence: PMID 14770309, 14770310

821. transport of tryptophan and tyrosine (cytosol to extracellular) (MAR05524)
   tryptophan [cytosol] + tyrosine [extracellular] ⇌ tryptophan [extracellular] + tyrosine [cytosol]
   Genes: SLC7A5
   Evidence: PMID 14770309, 14770310

822. transport of tryptophan (cytosol to extracellular) (MAR05080)
   tryptophan [cytosol] ⇌ tryptophan [extracellular]
   Genes: (SLC7A8 and SLC3A2) or SLC7A5 or SLC16A10 or SLC36A1 or SLC43A1 or SLC7A7 or SLC43A2
   Evidence: PMID 12930836, 16288981, 911815, 10049700, 10574970, 11389679, 11557028, 11564694, 12824232, 14574404

823. transport of tryptophan (cytosol to extracellular) (MAR05317)
   Na+ [extracellular] + tryptophan [extracellular] → Na+ [cytosol] + tryptophan [cytosol]
   Genes: SLC6A19

824. transport of tryptophan and valine (cytosol to extracellular) (MAR05529)
   tryptophan [cytosol] + valine [extracellular] ⇌ tryptophan [extracellular] + valine [cytosol]
   Genes: SLC7A5
   Evidence: PMID 14770309, 14770310

825. transport of tryptophan and tyrosine (cytosol to extracellular) (MAR05668)
   Na+ [extracellular] + tryptophan [extracellular] + tyrosine [cytosol] → Na+ [cytosol] + tryptophan [cytosol] + tyrosine [extracellular]
   Genes: SLC7A5
   Evidence: PMID 14770309, 14770310

826. transport of tryptophan and tyrosine (cytosol to extracellular) (MAR05697)
   Na+ [extracellular] + tryptophan [cytosol] + tyrosine [extracellular] → Na+ [cytosol] + tryptophan [extracellular] + tyrosine [cytosol]
   Evidence: PMID 14770309, 14770310

827. transport of tryptophan and valine (cytosol to extracellular) (MAR05673)
   Na+ [extracellular] + tryptophan [extracellular] + valine [cytosol] → Na+ [cytosol] + tryptophan [cytosol] + valine [extracellular]
   Genes: SLC7A5
   Evidence: PMID 14770309, 14770310

828. transport of tryptophan and valine (cytosol to extracellular) (MAR05772)
   Na+ [extracellular] + tryptophan [cytosol] + valine [extracellular] → Na+ [cytosol] + tryptophan [extracellular] + valine [cytosol]
   Evidence: PMID 14770309, 14770310

829. Transport of L-Tryptophan by Atb0 Transporter (MAR07595)
   chloride [extracellular] + 2 Na+ [extracellular] + tryptophan [extracellular] → chloride [cytosol] + 2 Na+ [cytosol] + tryptophan [cytosol]
   Genes: SLC6A14
   Evidence: PMID 18195088

830. Transport of 3-Hydroxy-L-Kynurenine (MAR09736)
   3-hydroxy-L-kynurenine [extracellular] + tryptophan [cytosol] ⇌ 3-hydroxy-L-kynurenine [cytosol] + tryptophan [extracellular]
   Genes: SLC7A5

831. Tyrptophan Transport by B0At3 (MAR09907)
   chloride [extracellular] + Na+ [extracellular] + tryptophan [extracellular] → chloride [cytosol] + Na+ [cytosol] + tryptophan [cytosol]
   Genes: CLTRN and SLC6A18

832. transport of tyrosine and valine (cytosol to extracellular) (MAR05546)
   tyrosine [cytosol] + valine [extracellular] ⇌ tyrosine [extracellular] + valine [cytosol]
   Genes: SLC7A5
   Evidence: PMID 14770309, 14770310

833. transport of tyrosine and valine (cytosol to extracellular) (MAR05703)
   Na+ [extracellular] + tyrosine [extracellular] + valine [cytosol] → Na+ [cytosol] + tyrosine [cytosol] + valine [extracellular]
   Evidence: PMID 14770309, 14770310

834. transport of threonine and valine (cytosol to extracellular) (MAR05779)
   Na+ [extracellular] + threonine [cytosol] + valine [extracellular] → Na+ [cytosol] + threonine [extracellular] + valine [cytosol]
   Evidence: PMID 14770309, 14770310

835. transport of methionine and valine (cytosol to extracellular) (MAR05658)
   methionine [extracellular] + Na+ [extracellular] + valine [cytosol] → methionine [cytosol] + Na+ [cytosol] + valine [extracellular]
   Genes: SLC7A5
   Evidence: PMID 14770309, 14770310

836. transport of homoserine and valine (cytosol to extracellular) (MAR05780)
   homoserine [cytosol] + Na+ [extracellular] + valine [extracellular] → homoserine [extracellular] + Na+ [cytosol] + valine [cytosol]
   Evidence: PMID 14770309, 14770310

837. transport of chloride and valine (cytosol to extracellular) (MAR09598)
   chloride [extracellular] + 2 Na+ [extracellular] + valine [extracellular] → chloride [cytosol] + 2 Na+ [cytosol] + valine [cytosol]
   Genes: SLC6A14

838. Valine Transport by B0At3 (MAR09909)
   chloride [extracellular] + Na+ [extracellular] + valine [extracellular] → chloride [cytosol] + Na+ [cytosol] + valine [cytosol]
   Genes: CLTRN and SLC6A18

839. Transport of L-Tyrosine by Atb0 Transporter (MAR07657)
   chloride [extracellular] + 2 Na+ [extracellular] + tyrosine [extracellular] → chloride [cytosol] + 2 Na+ [cytosol] + tyrosine [cytosol]
   Genes: SLC6A14
   Evidence: PMID 18195088

840. Tyrosine Transport by B0At3 (MAR09908)
   chloride [extracellular] + Na+ [extracellular] + tyrosine [extracellular] → chloride [cytosol] + Na+ [cytosol] + tyrosine [cytosol]
   Genes: CLTRN and SLC6A18

841. transport of ornithine and threonine (cytosol to extracellular) (MAR05952)
   ornithine [extracellular] + threonine [cytosol] → ornithine [cytosol] + threonine [extracellular]
   Genes: SLC7A9 and SLC7A6 and SLC3A1
   Evidence: PMID 14770309, 14770310

842. transport of citrulline and threonine (cytosol to extracellular) (MAR05984)
   citrulline [extracellular] + threonine [cytosol] → citrulline [cytosol] + threonine [extracellular]
   Genes: SLC7A9 and SLC7A6 and SLC3A1
   Evidence: PMID 14770309, 14770310

843. transport of homoserine and ornithine (cytosol to extracellular) (MAR05953)
   homoserine [cytosol] + ornithine [extracellular] → homoserine [extracellular] + ornithine [cytosol]
   Genes: SLC7A9 and SLC7A6 and SLC3A1
   Evidence: PMID 14770309, 14770310

844. transport of isoleucine and ornithine (cytosol to extracellular) (MAR05954)
   isoleucine [cytosol] + ornithine [extracellular] → isoleucine [extracellular] + ornithine [cytosol]
   Genes: SLC7A9 and SLC7A6 and SLC3A1
   Evidence: PMID 14770309, 14770310

845. transport of chloride and isoleucine (cytosol to extracellular) (MAR09594)
   chloride [extracellular] + isoleucine [extracellular] + 2 Na+ [extracellular] → chloride [cytosol] + isoleucine [cytosol] + 2 Na+ [cytosol]
   Genes: SLC6A14

846. transport of isoleucine and lysine (cytosol to extracellular) (MAR05922)
   isoleucine [cytosol] + lysine [extracellular] → isoleucine [extracellular] + lysine [cytosol]
   Genes: SLC7A9 and SLC7A6 and SLC3A1
   Evidence: PMID 14770309, 14770310

847. Iso-Leucine Transport by B0At3 (MAR09891)
   chloride [extracellular] + isoleucine [extracellular] + Na+ [extracellular] → chloride [cytosol] + isoleucine [cytosol] + Na+ [cytosol]
   Genes: CLTRN and SLC6A18

848. transport of citrulline and isoleucine (cytosol to extracellular) (MAR05986)
   citrulline [extracellular] + isoleucine [cytosol] → citrulline [cytosol] + isoleucine [extracellular]
   Genes: SLC7A9 and SLC7A6 and SLC3A1
   Evidence: PMID 14770309, 14770310

849. transport of lysine (cytosol to peroxisome) (MAR08016)
   lysine [cytosol] → lysine [peroxisome]
   Genes: PXMP2
   Evidence: PMID 19352492
   Note: PXMP2 forms a non-selective pore in the peroxisomal membrane; Pxmp2-/- mice keep part of this permeability (PMID:19352492)

850. transport of lysine (cytosol to nucleus) (MAR08918)
   lysine [cytosol] ⇌ lysine [nucleus]

851. Transport of Methionine by Y+Lat1 Or Y+Lat2 with Symporter of H (MAR07153)
   arginine [cytosol] + H+ [extracellular] + methionine [extracellular] → arginine [extracellular] + H+ [cytosol] + methionine [cytosol]
   Genes: (SLC7A6 and SLC3A2) or (SLC7A7 and SLC3A2)
   Evidence: PMID 11546643, 18195088

852. transport of chloride and methionine (cytosol to extracellular) (MAR09597)
   chloride [extracellular] + methionine [extracellular] + 2 Na+ [extracellular] → chloride [cytosol] + methionine [cytosol] + 2 Na+ [cytosol]
   Genes: SLC6A14

853. Methionine Transport by B0At3 (MAR09895)
   chloride [extracellular] + methionine [extracellular] + Na+ [extracellular] → chloride [cytosol] + methionine [cytosol] + Na+ [cytosol]
   Genes: CLTRN and SLC6A18

854. transport of ornithine (cytosol to mitochondria) (MAR05105)
   H+ [cytosol] + ornithine [mitochondria] → H+ [mitochondria] + ornithine [cytosol]
   Genes: SLC25A15 or SLC25A2
   Evidence: PMID 14598172, 8132483

855. transport of lysine (cytosol to mitochondria) (MAR06321)
   H+ [cytosol] + lysine [mitochondria] → H+ [mitochondria] + lysine [cytosol]
   Genes: SLC25A15 or SLC25A2
   Evidence: PMID 14598172, 8132483

856. transport of lysine (cytosol to extracellular) (MAR08917)
   lysine [extracellular] + Na+ [extracellular] → lysine [cytosol] + Na+ [cytosol]
   Genes: SLC22A5

857. transport of chloride and lysine (cytosol to extracellular) (MAR09596)
   chloride [extracellular] + lysine [extracellular] + 2 Na+ [extracellular] → chloride [cytosol] + lysine [cytosol] + 2 Na+ [cytosol]
   Genes: SLC6A14

858. transport of citrulline and homoserine (cytosol to extracellular) (MAR05985)
   citrulline [extracellular] + homoserine [cytosol] → citrulline [cytosol] + homoserine [extracellular]
   Genes: SLC7A9 and SLC7A6 and SLC3A1
   Evidence: PMID 14770309, 14770310

859. Transport of L-Homoserine, Mitochondrial (MAR11362)
   homoserine [mitochondria] ⇌ homoserine [cytosol]

860. Diffusion of Putriscine into the Endothelial Cells (MAR08989)
   putrescine [extracellular] ⇌ putrescine [cytosol]
   Evidence: PMID 9505881, 11564949

861. transport of putrescine (cytosol to mitochondria) (MAR04959)
   putrescine [cytosol] ⇌ putrescine [mitochondria]
   Evidence: PMID 1526979

862. transport of chloride and histidine (cytosol to extracellular) (MAR09593)
   chloride [extracellular] + histidine [extracellular] + 2 Na+ [extracellular] → chloride [cytosol] + histidine [cytosol] + 2 Na+ [cytosol]
   Genes: SLC6A14

863. Transport of L-Glutamine by Atb0 Transporter (MAR06896)
   chloride [extracellular] + glutamine [extracellular] + 2 Na+ [extracellular] → chloride [cytosol] + glutamine [cytosol] + 2 Na+ [cytosol]
   Genes: SLC6A14
   Evidence: PMID 18195088

864. transport of cysteine (cytosol to extracellular) (MAR06377)
   cysteine [extracellular] + Na+ [extracellular] → cysteine [cytosol] + Na+ [cytosol]
   Genes: SLC6A15 or SLC1A5 or SLC1A4 or SLC38A4 or SLC6A19
   Evidence: PMID 12845534, 10823827, 11452978, 15632147

865. transport of chloride and cysteine (cytosol to extracellular) (MAR09599)
   chloride [extracellular] + cysteine [extracellular] + 2 Na+ [extracellular] → chloride [cytosol] + cysteine [cytosol] + 2 Na+ [cytosol]
   Genes: SLC6A14

866. Cysteine Transport by B0At3 (MAR09876)
   chloride [extracellular] + cysteine [extracellular] + Na+ [extracellular] → chloride [cytosol] + cysteine [cytosol] + Na+ [cytosol]
   Genes: CLTRN and SLC6A18

867. transport of alanine (cytosol to extracellular) (MAR06372)
   alanine [extracellular] + H+ [extracellular] → alanine [cytosol] + H+ [cytosol]
   Genes: SLC36A1 or SLC36A4 or SLC36A3 or SLC36A2
   Evidence: PMID 12748860

868. Transport of Hydroxy-Proline (MAR07753)
   alanine [extracellular] + Na+ [extracellular] + trans-4-hydroxy-L-proline [cytosol] → alanine [cytosol] + Na+ [cytosol] + trans-4-hydroxy-L-proline [extracellular]
   Genes: SLC1A4
   Evidence: PMID 14502423, 17475673

869. transport of trans-4-hydroxy-L-proline (cytosol to extracellular) (MAR06860)
   chloride [extracellular] + 2 Na+ [extracellular] + trans-4-hydroxy-L-proline [extracellular] → chloride [cytosol] + 2 Na+ [cytosol] + trans-4-hydroxy-L-proline [cytosol]
   Genes: CLTRN and SLC6A20
   Evidence: PMID 19657969, 15632147, 18195088, 18400692, 19184091

870. Transport of Trans-4-Hydroxy-L-Proline (MAR09002)
   trans-4-hydroxy-L-proline [extracellular] ⇌ trans-4-hydroxy-L-proline [mitochondria]

871. transport of alanine and chloride (cytosol to extracellular) (MAR09591)
   alanine [extracellular] + chloride [extracellular] + 2 Na+ [extracellular] → alanine [cytosol] + chloride [cytosol] + 2 Na+ [cytosol]
   Genes: SLC6A14

872. transport of alanine (cytosol to extracellular) (MAR09605)
   alanine [extracellular] + H+ [cytosol] + Na+ [extracellular] → alanine [cytosol] + H+ [extracellular] + Na+ [cytosol]
   Genes: SLC38A5

873. Alanine Transport by B0At3 (MAR09869)
   alanine [extracellular] + chloride [extracellular] + Na+ [extracellular] → alanine [cytosol] + chloride [cytosol] + Na+ [cytosol]
   Genes: CLTRN and SLC6A18

874. transport of chloride (cytosol to extracellular) (MAR06058)
   chloride [extracellular] → chloride [cytosol]
   Genes: SLC26A7 or SLC26A9
   Evidence: PMID 12811560

875. transport of chloride (cytosol to extracellular) (MAR06524)
   chloride [extracellular] + Na+ [extracellular] → chloride [cytosol] + Na+ [cytosol]
   Genes: SLC12A3

876. transport of chloride (cytosol to extracellular) (MAR06525)
   chloride [extracellular] + HCO3- [cytosol] → chloride [cytosol] + HCO3- [extracellular]
   Genes: SLC4A1 or SLC26A4 or SLC26A3 or SLC4A9 or SLC4A3 or SLC4A2

877. transport of glutathionyl-leukotriene C4 (cytosol to extracellular) (MAR01898)
   glutathionyl-leukotriene C4 [cytosol] + HCO3- [cytosol] + noradrenaline [extracellular] ⇌ glutathionyl-leukotriene C4 [extracellular] + HCO3- [extracellular] + noradrenaline [cytosol]
   Genes: SLCO1A2 or SLCO1B3
   Evidence: PMID 14579113

878. transport of glutathionyl-leukotriene C4 (cytosol to extracellular) (MAR01901)
   glutathionyl-leukotriene C4 [cytosol] + HCO3- [cytosol] + serotonin [extracellular] ⇌ glutathionyl-leukotriene C4 [extracellular] + HCO3- [extracellular] + serotonin [cytosol]
   Genes: SLCO1A2 or SLCO1B3
   Evidence: PMID 14579113

879. transport of acetylcholine (cytosol to extracellular) (MAR01904)
   acetylcholine [extracellular] + glutathionyl-leukotriene C4 [cytosol] + HCO3- [cytosol] ⇌ acetylcholine [cytosol] + glutathionyl-leukotriene C4 [extracellular] + HCO3- [extracellular]
   Genes: SLCO1A2 or SLCO1B3
   Evidence: PMID 14579113

880. transport of acetylcholine (cytosol to extracellular) (MAR01905)
   acetylcholine [extracellular] + HCO3- [cytosol] + S-glutathionyl-2-4-dinitrobenzene [cytosol] ⇌ acetylcholine [cytosol] + HCO3- [extracellular] + S-glutathionyl-2-4-dinitrobenzene [extracellular]
   Genes: SLCO1B3
   Evidence: PMID 14579113